Nucleotide salvage pathway in Bacteroides sp. 4_1_36
Subsystem of AGORA 1.03 Bacteroides sp. 4_1_36, a genome-scale metabolic model of Bacteroides sp. 4_1_36. It holds 3 reactions and 2 genes.

- Adenine + 5-Phospho-alpha-D-ribose 1-diphosphate => AMP + Diphosphate in the cytosol. Adenine Phosphoribosyltransferase (EC 2.4.2.7, 2.4.2.8), encoded by 457393.3.peg.200.
- Guanine + 5-Phospho-alpha-D-ribose 1-diphosphate => GMP + Diphosphate in the cytosol. Guanine Phosphoribosyltransferase (EC 2.4.2.22, 2.4.2.7, 2.4.2.8), encoded by 457393.3.peg.3291.
- Hypoxanthine + 5-Phospho-alpha-D-ribose 1-diphosphate => IMP + Diphosphate in the cytosol. Hypoxanthine Phosphoribosyltransferase (Hypoxanthine) (EC 2.4.2.8), encoded by 457393.3.peg.3291.